Glycine, serine and threonine metabolism in an organism or community that the file does not name
Subsystem of SRR9274918.asm1 (Gibbons-Lab/2021_microbiome_course_data), a genome-scale metabolic model of an organism or community that the file does not name. It holds 7 reactions and 8 genes.
The model file names no subsystems; reactions are grouped by the subsystem or pathway that their identifiers have in BiGG, VMH, KEGG or MetaCyc, so a group may be only a fragment of its pathway.

1. CHOLD3
   Choline + NADP+ -> Betaine aldehyde + H+ + NADPH  (cytosol)
   Genes: k141_86_24 or k141_93_25

2. DABAAT, EC 2.6.1.76
   L-2,4-Diaminobutanoate + 2-Oxoglutarate + H+ -> L-Aspartate 4-semialdehyde + L-Glutamate  (cytosol)
   Genes: k141_35_2
   Rhea 11160, 11161; KEGG R06977; MetaNetX MNXR97074

3. Glycine-cleavage complex (GCCa), EC 1.4.4.2
   Glycine + H+ + Lipoylprotein S2X -> S Aminomethyldihydrolipoylprotein CH6NS2X + CO2  (cytosol)
   Genes: k141_97_65 or (k141_8_25 and k141_97_65)
   KEGG R03425; MetaNetX MNXR100067

4. 2-Oxobutanoate dehydrogenase, cytosolic (OBDHc)
   2-Oxobutanoate + CoA + NAD+ -> CO2 + NADH + Propanoyl-CoA  (cytosol)
   Genes: k141_41_13 or k141_8_25
   Rhea 33223, 33224; MetaNetX MNXR102133

5. SERDA
   L-Serine -> 2-aminoprop-2-enoate + H2O + H+  (cytosol)
   Genes: k141_18_40

6. APDH
   2-aminoprop-2-enoate + H2O + H+ -> Ammonium + Pyruvate  (cytosol)

7. L-serine ammonia-lyase (SER_AL), EC 4.3.1.15, 4.3.1.17, 4.3.1.19
   L-Serine -> H+ + Ammonia + Pyruvate  (cytosol)
   Genes: k141_14_8
   Rhea 19169, 19170; KEGG R00220, R00223; MetaNetX MNXR104339

Genes: k141_86_24, k141_93_25, k141_35_2, k141_97_65, k141_8_25, k141_41_13, k141_18_40, k141_14_8